One subsystem of output_orthofinder_from_HS (PaulineGHG/aucomana), a genome-scale metabolic model of an organism or community that the file does not name: 4 reactions and 4 genes.

1. L-fucose isomerase
   D-Arabinose <=> D-ribulose  (cytosol)
   Genes: ECIAI1_2912

2. L-fuculokinase
   D-ribulose + ATP => H+ + D-ribulose 1-phosphate + ADP  (cytosol)
   Genes: ECIAI1_2913

3. L-fuculose phosphate aldolase
   D-ribulose 1-phosphate => glycolaldehyde + glycerone phosphate  (cytosol)
   Genes: ECIAI1_2910

4. aldehyde dehydrogenase A
   glycolaldehyde + H2O + NAD+ => glycolate + NADH + 2 H+  (cytosol)
   Genes: ECIAI1_1410

Genes: ECIAI1_2910, ECIAI1_2912, ECIAI1_2913, ECIAI1_1410

Subsystem: D-arabinose degradation I